Butanoate metabolism in Ralstonia solanacearum
Subsystem of Ralstonia solanacearum (kerima01/FluxAnalysis_Ralstonia), a genome-scale metabolic model of Ralstonia solanacearum. It holds 7 reactions and 3 genes.

1. aldehyde dehydrogenase butanal NAD
   H2O + NAD+ + Butanal -> Butyrate n C4 0 + Nicotinamide adenine dinucleotide reduced + 2 proton H  (cytoplasm)
   Genes: RSc2350 or RSc2110

2. butanoyl CoA synthetase
   Butyrate n C4 0 + proton H + ATP <-> butanoyl_adenylate + Diphosphate  (cytoplasm)
   Genes: RSc1518

3. butanoyl CoA synthetase
   Coenzyme_A + butanoyl_adenylate <-> Butanoyl_CoA + proton H + AMP  (cytoplasm)
   Genes: RSc1518

4. acrylyl CoA synthetase
   Coenzyme_A + acrylyl_adenylate <-> proton H + Propenoyl_CoA + AMP  (cytoplasm)
   Genes: RSc1518

5. acrylyl CoA synthetase
   proton H + Acrylate + ATP <-> Diphosphate + acrylyl_adenylate  (cytoplasm)
   Genes: RSc1518

6. aldehyde dehydrogenase butanal NAD
   proton H + Butanal + Nicotinamide adenine dinucleotide reduced -> NAD+ + 1_Butanol  (cytoplasm)
   Genes: RSc2350 or RSc2110

7. aldehyde dehydrogenase NAD
   H2O + NAD+ + 3 Butyn 1 al -> Nicotinamide adenine dinucleotide reduced + 2 proton H + 3_Butynoate  (cytoplasm)
   Genes: RSc2350 or RSc2110

Genes: RSc1518, RSc2350, RSc2110